Vitamins and Cofactor Biosynthesis in Dehalobacter restrictus
Subsystem of Dehalobacter restrictus SAD (LMSE/Dehalobacter_modelling), a genome-scale metabolic model of Dehalobacter restrictus. It holds 4 reactions.
The model file names no subsystems; reactions are grouped by the subsystem or pathway that their identifiers have in BiGG, VMH, KEGG or MetaCyc, so a group may be only a fragment of its pathway.

reaction | equation | compartment | EC | gene rule | PMID
CPC4MT: cobalt-precorrin-4 methyltransferase | S-Adenosyl-L-methionine + Cobalt-precorrin 4 <-> S-Adenosyl-homocysteine + Cobalt-precorrin 5 + H+ | cytosol | 2.1.1.133 | - | -
CPC8MM: precorrin-8X methylmutase | Cobalt-precorrin 8 <-> Cobyrinate | cytosol | 5.4.99.60 | - | -
ADCPS2: adenosylcobyric acid:(R)-1-aminopropan-2-yl phosphate ligase | Adenosylcobyric acid + (R)-1-Aminopropan-2-yl phosphate + ATP -> Adenosyl cobinamide phosphate + ADP + H+ + Phosphate | cytosol | 6.3.1.10 | - | -
ADCPS1: adenosylcobyric acid:(R)-1-aminopropan-2-ol ligase (ADP-forming) | Adenosylcobyric acid + 1-Aminopropan-2-ol + ATP -> Adenosyl cobinamide + ADP + H+ + Phosphate | cytosol | 6.3.1.10 | - | -